Glycine, serine, alanine, and threonine metabolism in Helicobacter pylori Hp P 15
Subsystem of AGORA2 Helicobacter pylori Hp P 15, a genome-scale metabolic model of Helicobacter pylori Hp P 15, version 2.01. It holds 15 reactions and 16 genes.
Reactions are grouped by the subsystem they have in other AGORA2 strains.

reaction | equation | compartment | EC | gene rule | PMID
ALSPT: O3-acetyl-L-serine:pyrazole 1-(2-amino-2-carboxyethyl)transferase | O-Acetyl-L-serine + Pyrazole ⇌ Acetate + beta-Pyrazol-1-ylalanine + H+ | cytoplasm | - | WP_000858327.1 | -
AOBUTDs: L-2-amino-3-oxobutanoate decarboxylation (spontaneous) | L-2-amino-3-oxobutanoic acid + H+ → ammonioacetone + CO2 | cytoplasm | 1.1.1.381 | WP_000690566.1 or AYS72_RS04620 | -
ASPKi: aspartate kinase, irreversible | L-aspartate + ATP → 4-Phospho-L-aspartate + ADP | cytoplasm | - | 992080.3.1424.peg | -
ASAD: aspartate-semialdehyde dehydrogenase | L-Aspartate 4-semialdehyde + NADP+ + phosphate ⇌ 4-Phospho-L-aspartate + H+ + NADPH | cytoplasm | 1.2.1.11 | 992080.3.1384_2.peg | -
CHOLD: choline dehydrogenase | Choline + NAD+ → betaine aldehyde + H+ + NADH | cytoplasm | 1.1.1.-, 1.1.1.1 | AYS72_RS02155 | -
HSDx: homoserine dehydrogenase (NADH) | L-homoserine + NAD+ ⇌ L-Aspartate 4-semialdehyde + H+ + NADH | cytoplasm | 1.1.1.3 | 992080.3.1143.peg | -
HSDy: homoserine dehydrogenase (NADPH) | L-homoserine + NADP+ ⇌ L-Aspartate 4-semialdehyde + H+ + NADPH | cytoplasm | 1.1.1.3 | 992080.3.1143.peg | -
HSK: homoserine kinase | ATP + L-homoserine → ADP + H+ + O-phosphonato-L-homoserine(2-) | cytoplasm | 2.7.1.39 | 992080.3.758_6.peg | -
THRS: Threonine Synthase | H2O + O-phosphonato-L-homoserine(2-) → phosphate + L-threonine | cytoplasm | 4.2.3.1 | 992080.3.314.peg | -
OCSERAL: O-carbamoyl-L-serine ammonia-lyase (decarboxylating; pyruvate-forming) | H2O + H+ + O-Carbamoyl-L-serine ⇌ CO2 + 2 Ammonium + Pyruvate | cytoplasm | - | WP_000135956.1 | -
PGCDr: 3-Phospho-D-glycerateNAD+ 2-oxidoreductase | 3-Phospho-D-glycerate + NAD+ ⇌ 3-phosphonatooxypyruvate(3-) + H+ + NADH | cytoplasm | 1.1.1.95 | 992080.3.312.peg or 992080.3.501.peg | -
PSERT: Phosphoserine Transaminase | 3-phosphonatooxypyruvate(3-) + L-glutamate → 2-Oxoglutarate + O-Phospho-L-serine | cytoplasm | 2.6.1.52 | 992080.3.1056_2.peg | -
PSP_L: Phosphoserine Phosphatase (L-Serine) | H2O + O-Phospho-L-serine → phosphate + L-serine | cytoplasm | 3.1.3.3 | 992080.3.972_4.peg | -
CYSTS2: L-Serine hydro-lyase (adding homocysteine) | Hydrogen sulfide + L-serine → L-cysteine + H2O | cytoplasm | - | AYS72_RS01550 | -
GHMT2r: Glycine Hydroxymethyltransferase, Reversible | L-serine + 5,6,7,8-Tetrahydrofolate ⇌ Glycine + H2O + 5,10-Methylenetetrahydrofolate | cytoplasm | 2.1.2.1 | 992080.3.415.peg | -